Path2Models BMID000000140235: Phenylalanine, tyrosine and tryptophan biosynthesis
Organism: Bdellovibrio bacteriovorus (strain ATCC 15356 / DSM 50701 / NCIB 9529 / HD100)
17 reactions and 9 genes.
The model assigns no subsystems; reactions are grouped by the KEGG pathway of their KEGG reaction, so a group may be only a fragment of its pathway. Arrows are two-way because the pipeline did not curate directions.

reaction | equation | compartment | EC | gene rule | PMID
L-Phenylalanine:2-oxoglutarate aminotransferase | 2-oxoglutarate + L-phenylalanine ⇌ keto-phenylpyruvate + L-glutamate | intracellular | 2.6.1.1, 2.6.1.24, 2.6.1.42, 2.6.1.5, 2.6.1.57, 2.6.1.58, 2.6.1.60, 2.6.1.7, 2.6.1.9 | hisC or BD_RS02845 | -
L-tyrosine:2-oxoglutarate aminotransferase | 2-oxoglutarate + L-tyrosine zwitterion ⇌ 3-(4-hydroxyphenyl)pyruvate + L-glutamate | intracellular | 2.6.1.1, 2.6.1.5, 2.6.1.57, 2.6.1.9 | BD_RS02845 or hisC | -
L-Tyrosine:oxygen oxidoreductase (deaminating) | H(+) + H2O + dioxygen + L-tyrosine zwitterion ⇌ H(+) + NH4(+) + 3-(4-hydroxyphenyl)pyruvate + hydrogen peroxide | intracellular | 1.4.3.2 | BD_RS02845 or hisC | -
L-tyrosine:pyruvate aminotransferase | pyruvate + L-tyrosine zwitterion ⇌ 3-(4-hydroxyphenyl)pyruvate + L-alanine zwitterion | intracellular | 2.6.1.58 | BD_RS02845 or hisC | -
L-phenylalanine:pyruvate aminotransferase | pyruvate + L-phenylalanine ⇌ keto-phenylpyruvate + L-alanine zwitterion | intracellular | 2.6.1.58 | BD_RS02845 or hisC | -
L-phenylalanine:NAD+ oxidoreductase (deaminating) | H2O + NAD(+) + L-phenylalanine ⇌ H(+) + NADH(2-) + NH4(+) + keto-phenylpyruvate | intracellular | 1.4.1.20, 1.4.1.9 | BD_RS02845 or hisC | -
shikimate:NAD+ 3-oxidoreductase | H(+) + NADH(2-) + 3-Dehydroshikimate ⇌ shikimate + NAD(+) | intracellular | 1.1.1.-, 1.1.1.25, 1.1.1.282 | BD_RS06835 | -
Shikimate:NADP+ 3-oxidoreductase | H(+) + NADPH + 3-Dehydroshikimate ⇌ NADP(+) + shikimate | intracellular | 1.1.1.25, 1.1.1.282 | BD_RS06835 | -
Shikimate:pyrroloquinoline-quinone 3-oxidoreductase | 3-Dehydroshikimate + pyrroloquinoline quinol(3-) ⇌ pyrroloquinoline quinone + shikimate | intracellular | 1.1.5.8, 1.1.99.25 | BD_RS06835 | -
chorismate pyruvate-lyase (amino-accepting; anthranilate-forming) | H(+) + anthranilate + H2O + pyruvate ⇌ NH4(+) + chorismate(2-) | intracellular | 4.1.3.27 | BD_RS01070 | -
5-O-(1-Carboxyvinyl)-3-phosphoshikimate phosphate-lyase (chorismate-forming) | chorismate(2-) + phosphate ⇌ 5-O-(1-carboxylatovinyl)-3-phosphonatoshikimate | intracellular | 4.2.3.5 | aroC | -
Phosphoenolpyruvate:3-phosphoshikimate 5-O-(1-carboxyvinyl)-transferase | 3-phosphoshikimate + phosphoenolpyruvate ⇌ 5-O-(1-carboxylatovinyl)-3-phosphonatoshikimate + phosphate | intracellular | 2.5.1.19 | BD_RS15990 | -
Chorismate pyruvate-lyase (amino-accepting) | H(+) + anthranilate + pyruvate + L-glutamate ⇌ chorismate(2-) + L-glutamine zwitterion | intracellular | 4.1.3.27 | BD_RS01070 | -
L-Phenylalanine:oxygen oxidoreductase (deaminating) | H2O + dioxygen + L-phenylalanine ⇌ NH4(+) + keto-phenylpyruvate + hydrogen peroxide | intracellular | 1.4.3.2 | BD_RS02845 or hisC | -
L-Phenylalanine,tetrahydrobiopterin:oxygen oxidoreductase (4-hydroxylating) | 5,6,7,8-tetrahydrobiopterin + dioxygen + L-phenylalanine ⇌ H2O + D-erythro-7,8-dihydrobiopterin + L-tyrosine zwitterion | intracellular | 1.14.16.1 | BD_RS16190 | -
Phosphoenolpyruvate:D-erythrose-4-phosphate C-(1-carboxyvinyl)transferase (phosphate hydrolysing, 2-carboxy-2-oxoethyl-forming) | H2O + D-erythrose 4-phosphate(2-) + phosphoenolpyruvate ⇌ 7-phospho-2-dehydro-3-deoxy-D-arabino-heptonate + phosphate | intracellular | 2.5.1.54, 4.1.2.15 | aroF | -
2-Dehydro-3-deoxy-D-arabino-heptonate 7-phosphate phosphate-lyase (cyclyzing) | (-)-3-dehydroquinate + phosphate ⇌ 7-phospho-2-dehydro-3-deoxy-D-arabino-heptonate | intracellular | 4.2.3.4, 4.6.1.3 | BD_RS18445 | -

Genes: BD_RS02845, hisC, BD_RS16190, aroF, aroC, BD_RS01070, BD_RS15990, BD_RS06835, BD_RS18445